blankName (JBiaggi/GECKO): Glutathione metabolism
Organism: Yarrowia lipolytica CLIB122
9 reactions and 11 genes.

reaction | equation | compartment | EC | gene rule | PMID
5-oxo-L-proline amidohydrolase (ATP-hydrolysing) | 2 H2O + ATP + 5-oxoproline -> phosphate + L-glutamate + ADP | cytoplasm | - | YALI0B09647g | -
gamma-glutamylcysteine synthetase | L-glutamate + ATP + L-cysteine -> H+_p+1 + phosphate + ADP + L-gamma-glutamyl-L-cysteine | cytoplasm | - | YALI0E30129g | -
glutathione oxidoreductase | H+_p+1 + NADPH + glutathione disulfide -> NADP(+) + 2 glutathione | cytoplasm | - | YALI0B13398g or (YALI0C05467g and YALI0E18029g) | -
g-glutamyltransferase | L-alanine + glutathione -> L-cysteinylglycine + L-gamma-glutamyl-L-alanine | cytoplasm | - | YALI0C11363g | -
glutathione gamma-glutamylaminopeptidase | H2O + glutathione <-> L-glutamate + L-cysteinylglycine | cytoplasm | - | YALI0F08415g or YALI0C16753g | -
glutathione peridoxase | hydrogen peroxide + 2 glutathione <-> 2 H2O + glutathione disulfide | cytoplasm | - | YALI0C05467g or YALI0E02310g | -
glutathione synthetase | ATP + L-glycine + L-gamma-glutamyl-L-cysteine -> H+_p+1 + phosphate + ADP + glutathione | cytoplasm | - | YALI0C17831g | -
glutathione oxidoreductase | H+_p+1 + NADPH + glutathione disulfide -> NADP(+) + 2 glutathione | mitochondrion | - | YALI0E18029g and YALI0F21219g | -
glutathione peroxidase, mitochondria | hydrogen peroxide + 2 glutathione <-> 2 H2O + glutathione disulfide | mitochondrion | - | YALI0F21219g | -

Genes: YALI0C11363g, YALI0E30129g, YALI0B13398g, YALI0C05467g, YALI0E18029g, YALI0F21219g, YALI0E02310g, YALI0C17831g, YALI0B09647g, YALI0F08415g, YALI0C16753g